Pantothenate and CoA biosynthesis in an organism or community that the file does not name
Subsystem of S63_minglc_871_04-11-2021 (andreas-wagner-uzh/community-assembly-2022), a genome-scale metabolic model of an organism or community that the file does not name. It holds 3 reactions.
The model file names no subsystems; reactions are grouped by the subsystem or pathway that their identifiers have in BiGG, VMH, KEGG or MetaCyc, so a group may be only a fragment of its pathway.

1. (R)-4-dehydropantoate:NAD+ 4-oxidoreductase (R03198)
   H2O + NAD + (R)-4-Dehydropantoate ⇌ NADH + H+ + (R)-3,3-Dimethylmalate  (cytosol)

2. 2,3-Dihydroxy-3-methylbutanoate:NADP+ oxidoreductase (isomerizing) (R03051)
   NADPH + H+ + ALCTT → NADP + 2,3-Dihydroxy-isovalerate  (cytosol)

3. (R)-4'-Phosphopantothenate:L-cysteine ligase (R04230)
   ATP + L-Cysteine + 4-phosphopantothenate → PPi + AMP + (R)-4'-Phosphopantothenoyl-L-cysteine  (cytosol)